Pathway: RNA degradation - Streptomyces sp. PAMC 26508
KEGG pathway strp03018
Organism: Streptomyces sp. PAMC 26508 (Prokaryotes > Bacteria > Actinomycetota > Streptomyces)
Derived from the reference map by orthology, which does not show that the pathway is active here.
Class: Genetic Information Processing > Folding, sorting and degradation

Genes
* F750_2429: cytoplasmic axial filament protein CafA and Ribonuclease G [K08300; EC 3.1.26.12]
* F750_0389: enolase [K01689; EC 4.2.1.11]
* F750_2933: enolase [K01689; EC 4.2.1.11]
* F750_5245: polyribonucleotide nucleotidyltransferase [K00962; EC 2.7.7.8]
* recQ (F750_4192): ATP-dependent DNA helicase RecQ [K03654; EC 5.6.2.4]
* recQ (F750_5324): ATP-dependent DNA helicase RecQ [K03654; EC 5.6.2.4]
* rho (F750_0595): transcription termination factor Rho [K03628]
* rho (F750_4856): transcription termination factor Rho [K03628]
* F750_5253: zn-dependent hydrolase [K12574; EC 3.1.-.-]
* dnaK (F750_3409): chaperone protein DnaK [K04043]
* groEL (F750_4006): heat shock protein 60 family chaperone GroEL [K04077; EC 5.6.1.7]
* groEL (F750_4328): heat shock protein 60 family chaperone GroEL [K04077; EC 5.6.1.7]
* F750_3891: polyphosphate kinase [K00937; EC 2.7.4.1]
* F750_5039: UDP-galactose-lipid carrier transferase [K22468; EC 2.7.4.34]
* F750_3591: tRNA nucleotidyltransferase [K00974; EC 2.7.7.72, 3.1.3.-, 3.1.4.-]
